Glyoxylate and dicarboxylate metabolism in Campylobacter coli 15-537360
Subsystem of 1358410.3 (emmamglass/Bacterial_Pathogens_GENRE_Database), a genome-scale metabolic model of Campylobacter coli 15-537360. It holds 7 reactions and 18 genes.
The model file names no subsystems; reactions are grouped by the subsystem or pathway that their identifiers have in BiGG, VMH, KEGG or MetaCyc, so a group may be only a fragment of its pathway.
The model names genes by KEGG entries, such as ccq:N149_0734. These are probably homologs, not this organism's own genes.

1. Formyltetrahydrofolate Hydrolase, EC 3.5.1.10
   10-Formyltetrahydrofolate + H2O ⇌ Formate + H+ + Tetrahydrofolate  (cytosol)
   Genes: ccq:N149_0734

2. Nad+ Oxidoreductase, EC 1.17.1.9, 1.2.1.2
   Formate + NAD → NADH + CO2  (cytosol)
   Genes: acp:A2cp1_3896 or cje:Cj1511c or ccc:G157_01325 or ccq:N149_1460 or ccol:BN865_06340 or ccol:BN865_06350

3. Phosphoglycolate Phosphatase, Glyoxysomal, EC 3.1.3.18
   2-Phosphoglycolate + H2O → Phosphate + Glycolate  (cytosol)
   Genes: ccc:G157_01505 or ccc:G157_02695

4. Glycolate dehydrogenase (NAD), EC 1.1.1.26, 1.1.1.29, 1.1.99.14
   Glycolate + NAD ⇌ Glyoxalate + NADH + H+  (cytosol)
   Genes: ccc:G157_06775

5. (S)-2-Hydroxy-Acid Oxidase, EC 1.1.3.15
   O2 + Glycolate → H2O2 + Glyoxalate  (cytosol)
   Genes: ftq:RO31_1351 or dao:Desac_0637 or ttr:Tter_0568 or ccq:N149_0924 or ccc:G157_02845

6. (3R)-3-Hydroxybutanoyl-CoA hydro-lyase, EC 4.2.1.55
   (R)-3-Hydroxybutanoyl-CoA ⇌ Crotonyl-CoA + H2O  (cytosol)
   Genes: psyt:DSAG12_00082

7. CAT, EC 1.11.1.21, 1.11.1.6
   2 H2O2 → 2 H2O + O2  (cytosol)
   Genes: ccq:N149_1504 or ccq:N149_1350

Genes: acp:A2cp1_3896, cje:Cj1511c, ccc:G157_01325, ccq:N149_1460, ccol:BN865_06340, ccol:BN865_06350, ccc:G157_06775, ccq:N149_0734, ccc:G157_01505, ccc:G157_02695, ftq:RO31_1351, dao:Desac_0637, ttr:Tter_0568, ccq:N149_0924, ccc:G157_02845, psyt:DSAG12_00082, ccq:N149_1504, ccq:N149_1350